Pyrimidine metabolism in Lacticaseibacillus rhamnosus MTCC 5462
Subsystem of Lactobacillus rhamnosus MTCC 5462 (Tjmoutinho/Lactobacillus), a genome-scale metabolic model of Lacticaseibacillus rhamnosus MTCC 5462. It holds 35 reactions and 53 genes.
The model file names no subsystems; reactions are grouped by the subsystem or pathway that their identifiers have in BiGG, VMH, KEGG or MetaCyc, so a group may be only a fragment of its pathway.

reaction | equation | compartment | EC | gene rule | PMID
rxn01217_c: dCMP aminohydrolase | H2O + H+ + dCMP -> NH3 + dUMP | cytosol | 3.5.4.12 | 947828_._9_._peg_._36 | -
rxn01518_c: ATP:deoxyuridine 5'-phosphotransferase | ATP + Deoxyuridine <-> ADP + H+ + dUMP | cytosol | 2.7.1.21 | 947828_._9_._peg_._3341 | -
rxn05059_c: dCTP aminohydrolase (dUMP-forming) | 2 H2O + dCTP <-> PPi + NH3 + H+ + dUMP | cytosol | 3.5.4.30 | 947828_._9_._peg_._114 | -
rxn01517_c: ATP:dUMP phosphotransferase | ATP + H+ + dUMP <-> ADP + dUDP | cytosol | 2.7.4.4, 2.7.4.9 | 947828_._9_._peg_._289 or 947828_._9_._peg_._290 | -
rxn01520_c: 5,10-Methylenetetrahydrofolate:dUMP C-methyltransferase | 5-10-Methylenetetrahydrofolate + dUMP -> dTMP + Dihydrofolate | cytosol | 2.1.1.45 | 947828_._9_._peg_._3717 | -
rxn01143_c: ATP:thymidine 5'-phosphotransferase | ATP + Thymidine <-> ADP + H+ + dTMP | cytosol | 2.7.1.21 | 947828_._9_._peg_._3341 | -
rxn01513_c: ATP:dTMP phosphotransferase | ATP + H+ + dTMP <-> ADP + dTDP | cytosol | 2.7.4.12, 2.7.4.13, 2.7.4.9 | 947828_._9_._peg_._1122 | -
rxn00369_c: GTP:cytidine 5'-phosphotransferase | GTP + Cytidine <-> GDP + CMP + H+ | cytosol | 2.7.1.-, 2.7.1.48 | 947828_._9_._peg_._348 or 947828_._9_._peg_._349 or 947828_._9_._peg_._350 | -
rxn02762_c: 2',3'-Cyclic CMP 3'-nucleotidohydrolase | H2O + 2',3'-Cyclic CMP -> H+ + 3'-CMP | cytosol | 3.1.4.16 | 947828_._9_._peg_._3666 or 947828_._9_._peg_._3667 | -
rxn02522_c: 2',3'-Cyclic UMP 3'-nucleotidohydrolase | H2O + 2',3'-Cyclic UMP -> H+ + 3'-UMP | cytosol | 3.1.4.16 | 947828_._9_._peg_._3666 or 947828_._9_._peg_._3667 | -
rxn00412_c: UTP:L-glutamine amido-ligase (ADP-forming) | H2O + ATP + L-Glutamine + UTP -> ADP + Phosphate + L-Glutamate + CTP + 2 H+ | cytosol | 6.3.4.2 | (947828_._9_._peg_._1554 or 947828_._9_._peg_._1555) or 947828_._9_._peg_._1931 | -
rxn05235_c: 2'-Deoxyuridine 5'-triphosphate:oxydized-thioredoxin 2'-oxidoreductase | CTP + trdrd -> H2O + dCTP + trdox | cytosol | 1.17.4.2 | 947828_._9_._peg_._3253 or 947828_._9_._peg_._3254 | -
rxn05289_c: NADPH:oxidized-thioredoxin oxidoreductase | NADPH + H+ + trdox <-> NADP + trdrd | cytosol | 1.6.4.5, 1.8.1.9 | 947828_._9_._peg_._2879 or 947828_._9_._peg_._2880 or 947828_._9_._peg_._2881 or 947828_._9_._peg_._2882 or 947828_._9_._peg_._3021 or 947828_._9_._peg_._3022 | -
rxn05236_c: 2'-Deoxyuridine 5'-triphosphate:oxydized-thioredoxin 2'-oxidoreductase | UTP + trdrd -> H2O + dUTP + trdox | cytosol | 1.17.4.2 | 947828_._9_._peg_._3253 or 947828_._9_._peg_._3254 | -
rxn01519_c: dUTP nucleotidohydrolase | H2O + dUTP -> PPi + 2 H+ + dUMP | cytosol | 3.6.1.19, 3.6.1.23 | (947828_._9_._peg_._1254 or 947828_._9_._peg_._1255) or (947828_._9_._peg_._2947 or 947828_._9_._peg_._2948) | -
rxn06076_c: 2'-Deoxycytidine diphosphate:oxidized-thioredoxin 2'-oxidoreductase | CDP + trdrd -> H2O + dCDP + trdox | cytosol | 1.17.4.1 | 947828_._9_._peg_._13 and 947828_._9_._peg_._14 and 947828_._9_._peg_._2770 | -
rxn06075_c: 2'-Deoxyuridine 5'-diphosphate:oxidized-thioredoxin 2'-oxidoreductase | UDP + trdrd -> H2O + dUDP + trdox | cytosol | 1.17.4.1 | 947828_._9_._peg_._13 and 947828_._9_._peg_._14 and 947828_._9_._peg_._2770 | -
rxn00410_c: UTP:ammonia ligase(ADP-forming) | ATP + NH3 + UTP <-> ADP + Phosphate + CTP + 2 H+ | cytosol | 6.3.4.2 | (947828_._9_._peg_._1554 or 947828_._9_._peg_._1555) or 947828_._9_._peg_._1931 | -
rxn00414_c: hydrogen-carbonate:L-glutamine amido-ligase (ADP-forming, carbamate-phosphorylating) | H2O + 2 ATP + L-Glutamine + H2CO3 -> 2 ADP + Phosphate + L-Glutamate + 2 H+ + Carbamoylphosphate | cytosol | 6.3.5.5 | (947828_._9_._peg_._3853 or 947828_._9_._peg_._3854) and 947828_._9_._peg_._3855 | -
rxn01018_c: Carbamoyl-phosphate:L-aspartate carbamoyltransferase | L-Aspartate + Carbamoylphosphate -> Phosphate + H+ + N-Carbamoyl-L-aspartate | cytosol | 2.1.3.2 | 947828_._9_._peg_._3857 or 947828_._9_._peg_._3858 | -
rxn00365_c: ATP:cytidine 5'-phosphotransferase | ATP + Cytidine <-> ADP + CMP + H+ | cytosol | 2.7.1.-, 2.7.1.213, 2.7.1.48 | 947828_._9_._peg_._348 or 947828_._9_._peg_._349 or 947828_._9_._peg_._350 | -
rxn00368_c: UTP:cytidine 5'-phosphotransferase | UTP + Cytidine <-> UDP + CMP + H+ | cytosol | 2.7.1.48 | 947828_._9_._peg_._348 or 947828_._9_._peg_._349 or 947828_._9_._peg_._350 | -
rxn01800_c: Deoxycytidine aminohydrolase | H2O + H+ + Deoxycytidine -> NH3 + Deoxyuridine | cytosol | 3.5.4.14, 3.5.4.5 | 947828_._9_._peg_._114 or (947828_._9_._peg_._301 or 947828_._9_._peg_._302 or 947828_._9_._peg_._303) | -
rxn01799_c: deoxyuridine:orthophosphate 2-deoxy-D-ribosyltransferase | Phosphate + Deoxyuridine <-> Uracil + deoxyribose-1-phosphate | cytosol | 2.4.2.1, 2.4.2.23, 2.4.2.3 | 947828_._9_._peg_._585 or (947828_._9_._peg_._1036 or 947828_._9_._peg_._1037) | -
rxn00776_c: uracil hydro-lyase (adding D-ribose 5-phosphate;pseudouridine-5'-phosphate-forming) | Uracil + ribose-5-phosphate -> H2O + Pseudouridine 5'-phosphate | cytosol | 3.2.-.-, 4.2.1.70 | (947828_._9_._peg_._2360 or 947828_._9_._peg_._2944 or 947828_._9_._peg_._3865) and 947828_._9_._peg_._2923 | -
rxn00711_c: UMP:diphosphate phospho-alpha-D-ribosyltransferase | Uracil + PRPP -> PPi + H+ + UMP | cytosol | 2.4.2.9 | 947828_._9_._peg_._3348 or 947828_._9_._peg_._3349 | -
rxn00713_c: GTP:uridine 5'-phosphotransferase | GTP + Uridine <-> GDP + H+ + UMP | cytosol | 2.7.1.48 | 947828_._9_._peg_._348 or 947828_._9_._peg_._349 or 947828_._9_._peg_._350 | -
rxn00119_c: ATP:UMP phosphotransferase | ATP + H+ + UMP <-> ADP + UDP | cytosol | 2.7.4.14, 2.7.4.22, 2.7.4.4 | 947828_._9_._peg_._289 or 947828_._9_._peg_._290 | -
rxn00709_c: ATP:uridine 5'-phosphotransferase | ATP + Uridine <-> ADP + H+ + UMP | cytosol | 2.7.1.48 | 947828_._9_._peg_._348 or 947828_._9_._peg_._349 or 947828_._9_._peg_._350 | -
rxn00715_c: ITP:uridine 5'-phosphotransferase | ITP + Uridine <-> H+ + IDP + UMP | cytosol | 2.7.1.48 | 947828_._9_._peg_._348 or 947828_._9_._peg_._349 or 947828_._9_._peg_._350 | -
rxn01366_c: Uridine:phosphate alpha-D-ribosyltransferase | Phosphate + Uridine <-> Uracil + Ribose 1-phosphate | cytosol | 2.4.2.2, 2.4.2.3 | 947828_._9_._peg_._1036 or 947828_._9_._peg_._1037 | -
rxn01648_c: Cytidine:orthophosphate alpha-D-ribosyltransferase | Phosphate + Cytidine <-> Cytosine + Ribose 1-phosphate | cytosol | 2.4.2.2 | 947828_._9_._peg_._1036 or 947828_._9_._peg_._1037 | -
rxn01360_c: (S)-dihydroorotate:fumarate oxidoreductase | O2 + S-Dihydroorotate -> H2O2 + Orotate | cytosol | 1.3.3.1, 1.3.98.1 | 947828_._9_._peg_._455 | -
rxn01362_c: Orotidine-5'-phosphate:diphosphate phospho-alpha-D-ribosyl-transferase | PRPP + Orotate -> PPi + H+ + Orotidylic acid | cytosol | 2.4.2.10 | (947828_._9_._peg_._3849 or 947828_._9_._peg_._3850) or (947828_._9_._peg_._488 or 947828_._9_._peg_._489 or 947828_._9_._peg_._490) | -
rxn01368_c: Cytidine aminohydrolase | H2O + H+ + Cytidine -> NH3 + Uridine | cytosol | 3.5.4.5 | 947828_._9_._peg_._114 or (947828_._9_._peg_._301 or 947828_._9_._peg_._302 or 947828_._9_._peg_._303) | -